filtered-Reactions.tbl (DriesClose/Validation-PaRMMoSaHN): 9-cis, 11-trans-octadecadienoyl-CoA degradation (isomerase-dependent, yeast)
Organism: an organism or community that the file does not name
24 reactions and 2 genes.

reaction | equation | compartment | EC | gene rule | PMID
rxn00598_c0: Succinyl-CoA:acetyl-CoA C-acyltransferase | CoA + 3-Oxoadipyl-CoA → Acetyl-CoA + Succinyl-CoA | cytosol | 2.3.1.9, 2.3.1.16 | OCPOBL_18985 | -
rxn00676_c0: acetyl-CoA:propanoyl-CoA 2-C-acetyltransferase | Acetyl-CoA + Propionyl-CoA ⇌ CoA + 2-Methylacetoacetyl-CoA | cytosol | 2.3.1.9, 2.3.1.16 | OCPOBL_18985 | -
rxn00874_c0: butanoyl-CoA:acetyl-CoA C-butanoyltransferase | Acetyl-CoA + Butyryl-CoA ⇌ CoA + 3-Oxohexanoyl-CoA | cytosol | 2.3.1.9, 2.3.1.16 | OCPOBL_18985 | -
rxn02680_c0: Octanoyl-CoA:acetyl-CoA C-acyltransferase | Acetyl-CoA + Octanoyl-CoA ⇌ CoA + 3-Oxodecanoyl-CoA | cytosol | 2.3.1.9, 2.3.1.16 | OCPOBL_18985 | -
rxn02804_c0: myristoyl-CoA:acetylCoA C-myristoyltransferase | Acetyl-CoA + Myristoyl-CoA ⇌ CoA + 3-Oxopalmitoyl-CoA | cytosol | 2.3.1.9, 2.3.1.16 | OCPOBL_18985 | -
rxn03243_c0: Decanoyl-CoA:acetyl-CoA C-acyltransferase | Acetyl-CoA + Decanoyl-CoA ⇌ CoA + 3-Oxododecanoyl-CoA | cytosol | 2.3.1.9, 2.3.1.16 | OCPOBL_18985 | -
rxn03248_c0: Hexanoyl-CoA:acetyl-CoA C-acyltransferase | Acetyl-CoA + Hexanoyl-CoA ⇌ CoA + 3-Oxooctanoyl-CoA | cytosol | 2.3.1.9, 2.3.1.16 | OCPOBL_18985 | -
rxn03796_c0: rxn03796 | CoA + Benzoyl acetyl-CoA ⇌ H+ + Acetyl-CoA + Benzoyl-CoA | cytosol | 2.3.1.9, 2.3.1.16 | OCPOBL_18985 | -
rxn05831_c0: Acyl-CoA:acetyl-CoA C-acyltransferase | Acetyl-CoA + Acyl-CoA ⇌ CoA + 3-Oxoacyl-CoA | cytosol | 2.3.1.9, 2.3.1.16 | OCPOBL_18985 | -
rxn06510_c0: Lauroyl-CoA:acetyl-CoA C-acyltransferase | Acetyl-CoA + Lauroyl-CoA ⇌ CoA + 3-Oxotetradecanoyl-CoA | cytosol | 2.3.1.9, 2.3.1.16 | OCPOBL_18985 | -
rxn07681_c0: rxn07681 | Acetyl-CoA + OPC6-CoA ⇌ CoA + 3-Oxo-OPC8-CoA | cytosol | 2.3.1.9, 2.3.1.16 | OCPOBL_18985 | -
rxn07685_c0: rxn07685 | Acetyl-CoA + OPC4-CoA ⇌ CoA + 3-Oxo-OPC6-CoA | cytosol | 2.3.1.9, 2.3.1.16 | OCPOBL_18985 | -
rxn07689_c0: rxn07689 | Acetyl-CoA + (+)-7-Isojasmonic acid CoA ⇌ CoA + 3-Oxo-OPC4-CoA | cytosol | 2.3.1.9, 2.3.1.16 | OCPOBL_18985 | -
rxn07727_c0: rxn07727 | Acetyl-CoA + (4Z,7Z,10Z,13Z,16Z,19Z)-Docosahexaenoyl-CoA ⇌ CoA + (6Z,9Z,12Z,15Z,18Z,21Z)-3-Oxotetracosahexa-6,9,12,15,18,21-enoyl-CoA | cytosol | 2.3.1.9, 2.3.1.16 | OCPOBL_18985 | -
rxn07743_c0: rxn07743 | Acetyl-CoA + (4Z,7Z,10Z,13Z,16Z)-Docosapentaenoyl-CoA ⇌ CoA + (6Z,9Z,12Z,15Z,18Z)-3-Oxotetracosapenta-6,9,12,15,18-enoyl-CoA | cytosol | 2.3.1.9, 2.3.1.16 | OCPOBL_18985 | -
rxn07880_c0: 7-methyl-3-oxo-6-octenoyl-CoA:acetyl-CoA C-acyltransferase | CoA + 7-Methyl-3-oxo-6-octenoyl-CoA ⇌ Acetyl-CoA + 5-Methylhex-4-enoyl-CoA | cytosol | 2.3.1.9, 2.3.1.16 | OCPOBL_18985 | -
rxn07884_c0: 3-methylcrotonyl-CoA:acetyl-CoA C-acyltransferase | CoA + 5-Methyl-3-oxo-4-hexenoyl-CoA ⇌ H+ + Acetyl-CoA + Dimethylacryloyl-CoA | cytosol | 2.3.1.9, 2.3.1.16 | OCPOBL_18985 | -
rxn03288_c0: acetyl-CoA C-acyltransferase, putative / 3-ketoacyl-CoA thiolase, putative | CoA + 3alpha,7alpha-Dihydroxy-5beta-24-oxocholestanoyl-CoA → Propionyl-CoA + Chenodeoxyglycocholoyl-CoA | cytosol | 2.3.1.9, 2.3.1.16 | OCPOBL_18985 | -
rxn08767_c0: 3-ketoacyl-CoA thiolase | CoA + 3-Oxostearoyl-CoA → H+ + Acetyl-CoA + Palmitoyl-CoA | cytosol | 2.3.1.9, 2.3.1.16 | OCPOBL_18985 | -
rxn09476_c0: acyl-CoA oxidase (hexadecanoyl-CoA), peroxisomal | O2 + Palmitoyl-CoA → H2O2 + (2E)-Hexadecenoyl-CoA | cytosol | 1.3.3.6 | OCPOBL_03355 | -
rxn09475_c0: acyl-CoA oxidase (octadecanoyl-CoA), peroxisomal | H+ + O2 + strcoa → H2O2 + (2E)-Octadecenoyl-CoA | cytosol | 1.3.3.6 | OCPOBL_03355 | -
rxn09477_c0: acyl-CoA oxidase | O2 + Myristoyl-CoA → H2O2 + (2E)-Tetradecenoyl-CoA | cytosol | 1.3.3.6 | OCPOBL_03355 | -
rxn09478_c0: acyl-CoA oxidase (dodecanoyl-CoA), peroxisomal | O2 + Lauroyl-CoA → H2O2 + (2E)-Dodecenoyl-CoA | cytosol | 1.3.3.6 | OCPOBL_03355 | -
rxn09479_c0: acyl-CoA oxidase (decanoyl-CoA), peroxisomal | O2 + Decanoyl-CoA → H2O2 + (2E)-Decenoyl-CoA | cytosol | 1.3.3.6 | OCPOBL_03355 | -